One subsystem of The Consensus Genome-Scale Metabolic Model of Yeast (vttresearch/Comp2GPR), a genome-scale metabolic model of Saccharomyces cerevisiae S288C: 49 reactions and 116 genes (part 3 of 3).

35. 1-phosphatidyl-1D-myo-inositol 4,5-bisphosphate (1-18:1, 2-18:1) transport, nucleus-cytoplasm
   1-phosphatidyl-1D-myo-inositol 4,5-bisphosphate (1-18:1, 2-18:1) [nucleus] ⇌ 1-phosphatidyl-1D-myo-inositol 4,5-bisphosphate (1-18:1, 2-18:1) [cytoplasm]
   Genes: (COX9 and COX3 and COX12 and COX13 and COX2 and COX1 and COX4) or (QCR10 and COX3 and COX2) or (COX3 and COX12 and COX2 and COX6 and COX1) or (COX9 and COX3 and COX12 and COX2 and COX8) or (COX9 and COX3 and COX12 and COX2 and COX7) or (COX5A and COX9 and COX3 and COX12 and COX2) or (DHH1 and COX3) or (SSL2 and RAD3 and COX3 and COX7) or (MCM6 and COX7 and MCM2) or (MCM7 and COX7 and MCM2) or (DHR2 and FAL1) or (RVB1 and RVB2 and SWR1) or (INO80 and RVB1) or (COX7 and MCM3 and MCM2) or (SSL2 and QCR10 and RAD3) or (DBP5 and RAD3) or (BRR2 and PRP28) or (COX3 and COX13 and YKU80 and COX12 and COX1 and COX4) or (COX6 and COX9 and YKU80 and COX12) or (COX1 and ATP2) or (YKU70 and ATP2) or (LHS1 and KAR2) or (COX7 and MCM5) or (DBP6 and DBP9) or (COX6 and AFG2 and COX12) or (QCR10 and YKU80) or (COX8 and YKU80) or (COX9 and COX7 and YKU80 and COX12) or (COX5A and COX9 and YKU80 and COX12) or (MCM4 and COX7) or YND1 or HRQ1 or MPH1 or DED1 or DBP8 or YRF1-3 or DBP1 or HFM1 or YLL066C or ROK1 or STH1 or SPF1 or PMA1 or SSB1 or YJL225C or PMR1 or YPK9 or YLL067C or TIF2 or SUV3 or YML133C or SGS1 or DBP2 or DBP3 or YLR419W or DBP7 or PRP22 or VMA1 or PRP43 or CDC48 or YRF1-4 or YPR204W or MTR4 or HCA4 or TIF1 or YRF1-1 or DBP10 or SSB2 or YEL077C or MRH4 or MSS116 or YCF1 or PCA1 or ENA1 or FUN30 or SRS2 or HAS1 or YIL177C or SPB4 or SKI2 or MAK5 or DRS1 or RAD26 or CCC2 or DNA2 or RAD54 or YBT1 or PIF1 or SLH1 or SUB2 or ECM16 or CHL1 or STE6 or YRF1-2 or HMI1 or PRP16 or YRF1-5 or RDH54 or PRP2 or ECM32 or YRF1-7 or RRM3 or YRF1-8 or RRP3 or YFL066C or PRP5 or HCS1 or YRF1-6

36. diglyceride (1-16:0, 2-16:1) transport, nucleus-cytoplasm
   diglyceride (1-16:0, 2-16:1) [nucleus] ⇌ diglyceride (1-16:0, 2-16:1) [cytoplasm]
   Genes: (COX9 and COX3 and COX12 and COX13 and COX2 and COX1 and COX4) or (QCR10 and COX3 and COX2) or (COX3 and COX12 and COX2 and COX6 and COX1) or (COX9 and COX3 and COX12 and COX2 and COX8) or (COX9 and COX3 and COX12 and COX2 and COX7) or (COX5A and COX9 and COX3 and COX12 and COX2) or (DHH1 and COX3) or (SSL2 and RAD3 and COX3 and COX7) or (MCM6 and COX7 and MCM2) or (MCM7 and COX7 and MCM2) or (DHR2 and FAL1) or (RVB1 and RVB2 and SWR1) or (INO80 and RVB1) or (COX7 and MCM3 and MCM2) or (SSL2 and QCR10 and RAD3) or (DBP5 and RAD3) or (BRR2 and PRP28) or (COX3 and COX13 and YKU80 and COX12 and COX1 and COX4) or (COX6 and COX9 and YKU80 and COX12) or (COX1 and ATP2) or (YKU70 and ATP2) or (LHS1 and KAR2) or (COX7 and MCM5) or (DBP6 and DBP9) or (COX6 and AFG2 and COX12) or (QCR10 and YKU80) or (COX8 and YKU80) or (COX9 and COX7 and YKU80 and COX12) or (COX5A and COX9 and YKU80 and COX12) or (MCM4 and COX7) or YND1 or HRQ1 or MPH1 or DED1 or DBP8 or YRF1-3 or DBP1 or HFM1 or YLL066C or ROK1 or STH1 or SPF1 or PMA1 or SSB1 or YJL225C or PMR1 or YPK9 or YLL067C or TIF2 or SUV3 or YML133C or SGS1 or DBP2 or DBP3 or YLR419W or DBP7 or PRP22 or VMA1 or PRP43 or CDC48 or YRF1-4 or YPR204W or MTR4 or HCA4 or TIF1 or YRF1-1 or DBP10 or SSB2 or YEL077C or MRH4 or MSS116 or YCF1 or PCA1 or ENA1 or FUN30 or SRS2 or HAS1 or YIL177C or SPB4 or SKI2 or MAK5 or DRS1 or RAD26 or CCC2 or DNA2 or RAD54 or YBT1 or PIF1 or SLH1 or SUB2 or ECM16 or CHL1 or STE6 or YRF1-2 or HMI1 or PRP16 or YRF1-5 or RDH54 or PRP2 or ECM32 or YRF1-7 or RRM3 or YRF1-8 or RRP3 or YFL066C or PRP5 or HCS1 or YRF1-6

37. diglyceride (1-16:1, 2-16:1) transport, nucleus-cytoplasm
   diglyceride (1-16:1, 2-16:1) [nucleus] ⇌ diglyceride (1-16:1, 2-16:1) [cytoplasm]
   Genes: (COX9 and COX3 and COX12 and COX13 and COX2 and COX1 and COX4) or (QCR10 and COX3 and COX2) or (COX3 and COX12 and COX2 and COX6 and COX1) or (COX9 and COX3 and COX12 and COX2 and COX8) or (COX9 and COX3 and COX12 and COX2 and COX7) or (COX5A and COX9 and COX3 and COX12 and COX2) or (DHH1 and COX3) or (SSL2 and RAD3 and COX3 and COX7) or (MCM6 and COX7 and MCM2) or (MCM7 and COX7 and MCM2) or (DHR2 and FAL1) or (RVB1 and RVB2 and SWR1) or (INO80 and RVB1) or (COX7 and MCM3 and MCM2) or (SSL2 and QCR10 and RAD3) or (DBP5 and RAD3) or (BRR2 and PRP28) or (COX3 and COX13 and YKU80 and COX12 and COX1 and COX4) or (COX6 and COX9 and YKU80 and COX12) or (COX1 and ATP2) or (YKU70 and ATP2) or (LHS1 and KAR2) or (COX7 and MCM5) or (DBP6 and DBP9) or (COX6 and AFG2 and COX12) or (QCR10 and YKU80) or (COX8 and YKU80) or (COX9 and COX7 and YKU80 and COX12) or (COX5A and COX9 and YKU80 and COX12) or (MCM4 and COX7) or YND1 or HRQ1 or MPH1 or DED1 or DBP8 or YRF1-3 or DBP1 or HFM1 or YLL066C or ROK1 or STH1 or SPF1 or PMA1 or SSB1 or YJL225C or PMR1 or YPK9 or YLL067C or TIF2 or SUV3 or YML133C or SGS1 or DBP2 or DBP3 or YLR419W or DBP7 or PRP22 or VMA1 or PRP43 or CDC48 or YRF1-4 or YPR204W or MTR4 or HCA4 or TIF1 or YRF1-1 or DBP10 or SSB2 or YEL077C or MRH4 or MSS116 or YCF1 or PCA1 or ENA1 or FUN30 or SRS2 or HAS1 or YIL177C or SPB4 or SKI2 or MAK5 or DRS1 or RAD26 or CCC2 or DNA2 or RAD54 or YBT1 or PIF1 or SLH1 or SUB2 or ECM16 or CHL1 or STE6 or YRF1-2 or HMI1 or PRP16 or YRF1-5 or RDH54 or PRP2 or ECM32 or YRF1-7 or RRM3 or YRF1-8 or RRP3 or YFL066C or PRP5 or HCS1 or YRF1-6

38. diglyceride (1-18:0, 2-16:1) transport, nucleus-cytoplasm
   diglyceride (1-18:0, 2-16:1) [nucleus] ⇌ diglyceride (1-18:0, 2-16:1) [cytoplasm]
   Genes: (COX9 and COX3 and COX12 and COX13 and COX2 and COX1 and COX4) or (QCR10 and COX3 and COX2) or (COX3 and COX12 and COX2 and COX6 and COX1) or (COX9 and COX3 and COX12 and COX2 and COX8) or (COX9 and COX3 and COX12 and COX2 and COX7) or (COX5A and COX9 and COX3 and COX12 and COX2) or (DHH1 and COX3) or (SSL2 and RAD3 and COX3 and COX7) or (MCM6 and COX7 and MCM2) or (MCM7 and COX7 and MCM2) or (DHR2 and FAL1) or (RVB1 and RVB2 and SWR1) or (INO80 and RVB1) or (COX7 and MCM3 and MCM2) or (SSL2 and QCR10 and RAD3) or (DBP5 and RAD3) or (BRR2 and PRP28) or (COX3 and COX13 and YKU80 and COX12 and COX1 and COX4) or (COX6 and COX9 and YKU80 and COX12) or (COX1 and ATP2) or (YKU70 and ATP2) or (LHS1 and KAR2) or (COX7 and MCM5) or (DBP6 and DBP9) or (COX6 and AFG2 and COX12) or (QCR10 and YKU80) or (COX8 and YKU80) or (COX9 and COX7 and YKU80 and COX12) or (COX5A and COX9 and YKU80 and COX12) or (MCM4 and COX7) or YND1 or HRQ1 or MPH1 or DED1 or DBP8 or YRF1-3 or DBP1 or HFM1 or YLL066C or ROK1 or STH1 or SPF1 or PMA1 or SSB1 or YJL225C or PMR1 or YPK9 or YLL067C or TIF2 or SUV3 or YML133C or SGS1 or DBP2 or DBP3 or YLR419W or DBP7 or PRP22 or VMA1 or PRP43 or CDC48 or YRF1-4 or YPR204W or MTR4 or HCA4 or TIF1 or YRF1-1 or DBP10 or SSB2 or YEL077C or MRH4 or MSS116 or YCF1 or PCA1 or ENA1 or FUN30 or SRS2 or HAS1 or YIL177C or SPB4 or SKI2 or MAK5 or DRS1 or RAD26 or CCC2 or DNA2 or RAD54 or YBT1 or PIF1 or SLH1 or SUB2 or ECM16 or CHL1 or STE6 or YRF1-2 or HMI1 or PRP16 or YRF1-5 or RDH54 or PRP2 or ECM32 or YRF1-7 or RRM3 or YRF1-8 or RRP3 or YFL066C or PRP5 or HCS1 or YRF1-6

39. diglyceride (1-18:1, 2-16:1) transport, nucleus-cytoplasm
   diglyceride (1-18:1, 2-16:1) [nucleus] ⇌ diglyceride (1-18:1, 2-16:1) [cytoplasm]
   Genes: (COX9 and COX3 and COX12 and COX13 and COX2 and COX1 and COX4) or (QCR10 and COX3 and COX2) or (COX3 and COX12 and COX2 and COX6 and COX1) or (COX9 and COX3 and COX12 and COX2 and COX8) or (COX9 and COX3 and COX12 and COX2 and COX7) or (COX5A and COX9 and COX3 and COX12 and COX2) or (DHH1 and COX3) or (SSL2 and RAD3 and COX3 and COX7) or (MCM6 and COX7 and MCM2) or (MCM7 and COX7 and MCM2) or (DHR2 and FAL1) or (RVB1 and RVB2 and SWR1) or (INO80 and RVB1) or (COX7 and MCM3 and MCM2) or (SSL2 and QCR10 and RAD3) or (DBP5 and RAD3) or (BRR2 and PRP28) or (COX3 and COX13 and YKU80 and COX12 and COX1 and COX4) or (COX6 and COX9 and YKU80 and COX12) or (COX1 and ATP2) or (YKU70 and ATP2) or (LHS1 and KAR2) or (COX7 and MCM5) or (DBP6 and DBP9) or (COX6 and AFG2 and COX12) or (QCR10 and YKU80) or (COX8 and YKU80) or (COX9 and COX7 and YKU80 and COX12) or (COX5A and COX9 and YKU80 and COX12) or (MCM4 and COX7) or YND1 or HRQ1 or MPH1 or DED1 or DBP8 or YRF1-3 or DBP1 or HFM1 or YLL066C or ROK1 or STH1 or SPF1 or PMA1 or SSB1 or YJL225C or PMR1 or YPK9 or YLL067C or TIF2 or SUV3 or YML133C or SGS1 or DBP2 or DBP3 or YLR419W or DBP7 or PRP22 or VMA1 or PRP43 or CDC48 or YRF1-4 or YPR204W or MTR4 or HCA4 or TIF1 or YRF1-1 or DBP10 or SSB2 or YEL077C or MRH4 or MSS116 or YCF1 or PCA1 or ENA1 or FUN30 or SRS2 or HAS1 or YIL177C or SPB4 or SKI2 or MAK5 or DRS1 or RAD26 or CCC2 or DNA2 or RAD54 or YBT1 or PIF1 or SLH1 or SUB2 or ECM16 or CHL1 or STE6 or YRF1-2 or HMI1 or PRP16 or YRF1-5 or RDH54 or PRP2 or ECM32 or YRF1-7 or RRM3 or YRF1-8 or RRP3 or YFL066C or PRP5 or HCS1 or YRF1-6

40. diglyceride (1-16:0, 2-18:1) transport, nucleus-cytoplasm
   diglyceride (1-16:0, 2-18:1) [nucleus] ⇌ diglyceride (1-16:0, 2-18:1) [cytoplasm]
   Genes: (COX9 and COX3 and COX12 and COX13 and COX2 and COX1 and COX4) or (QCR10 and COX3 and COX2) or (COX3 and COX12 and COX2 and COX6 and COX1) or (COX9 and COX3 and COX12 and COX2 and COX8) or (COX9 and COX3 and COX12 and COX2 and COX7) or (COX5A and COX9 and COX3 and COX12 and COX2) or (DHH1 and COX3) or (SSL2 and RAD3 and COX3 and COX7) or (MCM6 and COX7 and MCM2) or (MCM7 and COX7 and MCM2) or (DHR2 and FAL1) or (RVB1 and RVB2 and SWR1) or (INO80 and RVB1) or (COX7 and MCM3 and MCM2) or (SSL2 and QCR10 and RAD3) or (DBP5 and RAD3) or (BRR2 and PRP28) or (COX3 and COX13 and YKU80 and COX12 and COX1 and COX4) or (COX6 and COX9 and YKU80 and COX12) or (COX1 and ATP2) or (YKU70 and ATP2) or (LHS1 and KAR2) or (COX7 and MCM5) or (DBP6 and DBP9) or (COX6 and AFG2 and COX12) or (QCR10 and YKU80) or (COX8 and YKU80) or (COX9 and COX7 and YKU80 and COX12) or (COX5A and COX9 and YKU80 and COX12) or (MCM4 and COX7) or YND1 or HRQ1 or MPH1 or DED1 or DBP8 or YRF1-3 or DBP1 or HFM1 or YLL066C or ROK1 or STH1 or SPF1 or PMA1 or SSB1 or YJL225C or PMR1 or YPK9 or YLL067C or TIF2 or SUV3 or YML133C or SGS1 or DBP2 or DBP3 or YLR419W or DBP7 or PRP22 or VMA1 or PRP43 or CDC48 or YRF1-4 or YPR204W or MTR4 or HCA4 or TIF1 or YRF1-1 or DBP10 or SSB2 or YEL077C or MRH4 or MSS116 or YCF1 or PCA1 or ENA1 or FUN30 or SRS2 or HAS1 or YIL177C or SPB4 or SKI2 or MAK5 or DRS1 or RAD26 or CCC2 or DNA2 or RAD54 or YBT1 or PIF1 or SLH1 or SUB2 or ECM16 or CHL1 or STE6 or YRF1-2 or HMI1 or PRP16 or YRF1-5 or RDH54 or PRP2 or ECM32 or YRF1-7 or RRM3 or YRF1-8 or RRP3 or YFL066C or PRP5 or HCS1 or YRF1-6

41. diglyceride (1-16:1, 2-18:1) transport, nucleus-cytoplasm
   diglyceride (1-16:1, 2-18:1) [nucleus] ⇌ diglyceride (1-16:1, 2-18:1) [cytoplasm]
   Genes: (COX9 and COX3 and COX12 and COX13 and COX2 and COX1 and COX4) or (QCR10 and COX3 and COX2) or (COX3 and COX12 and COX2 and COX6 and COX1) or (COX9 and COX3 and COX12 and COX2 and COX8) or (COX9 and COX3 and COX12 and COX2 and COX7) or (COX5A and COX9 and COX3 and COX12 and COX2) or (DHH1 and COX3) or (SSL2 and RAD3 and COX3 and COX7) or (MCM6 and COX7 and MCM2) or (MCM7 and COX7 and MCM2) or (DHR2 and FAL1) or (RVB1 and RVB2 and SWR1) or (INO80 and RVB1) or (COX7 and MCM3 and MCM2) or (SSL2 and QCR10 and RAD3) or (DBP5 and RAD3) or (BRR2 and PRP28) or (COX3 and COX13 and YKU80 and COX12 and COX1 and COX4) or (COX6 and COX9 and YKU80 and COX12) or (COX1 and ATP2) or (YKU70 and ATP2) or (LHS1 and KAR2) or (COX7 and MCM5) or (DBP6 and DBP9) or (COX6 and AFG2 and COX12) or (QCR10 and YKU80) or (COX8 and YKU80) or (COX9 and COX7 and YKU80 and COX12) or (COX5A and COX9 and YKU80 and COX12) or (MCM4 and COX7) or YND1 or HRQ1 or MPH1 or DED1 or DBP8 or YRF1-3 or DBP1 or HFM1 or YLL066C or ROK1 or STH1 or SPF1 or PMA1 or SSB1 or YJL225C or PMR1 or YPK9 or YLL067C or TIF2 or SUV3 or YML133C or SGS1 or DBP2 or DBP3 or YLR419W or DBP7 or PRP22 or VMA1 or PRP43 or CDC48 or YRF1-4 or YPR204W or MTR4 or HCA4 or TIF1 or YRF1-1 or DBP10 or SSB2 or YEL077C or MRH4 or MSS116 or YCF1 or PCA1 or ENA1 or FUN30 or SRS2 or HAS1 or YIL177C or SPB4 or SKI2 or MAK5 or DRS1 or RAD26 or CCC2 or DNA2 or RAD54 or YBT1 or PIF1 or SLH1 or SUB2 or ECM16 or CHL1 or STE6 or YRF1-2 or HMI1 or PRP16 or YRF1-5 or RDH54 or PRP2 or ECM32 or YRF1-7 or RRM3 or YRF1-8 or RRP3 or YFL066C or PRP5 or HCS1 or YRF1-6

42. diglyceride (1-18:0, 2-18:1) transport, nucleus-cytoplasm
   diglyceride (1-18:0, 2-18:1) [nucleus] ⇌ diglyceride (1-18:0, 2-18:1) [cytoplasm]
   Genes: (COX9 and COX3 and COX12 and COX13 and COX2 and COX1 and COX4) or (QCR10 and COX3 and COX2) or (COX3 and COX12 and COX2 and COX6 and COX1) or (COX9 and COX3 and COX12 and COX2 and COX8) or (COX9 and COX3 and COX12 and COX2 and COX7) or (COX5A and COX9 and COX3 and COX12 and COX2) or (DHH1 and COX3) or (SSL2 and RAD3 and COX3 and COX7) or (MCM6 and COX7 and MCM2) or (MCM7 and COX7 and MCM2) or (DHR2 and FAL1) or (RVB1 and RVB2 and SWR1) or (INO80 and RVB1) or (COX7 and MCM3 and MCM2) or (SSL2 and QCR10 and RAD3) or (DBP5 and RAD3) or (BRR2 and PRP28) or (COX3 and COX13 and YKU80 and COX12 and COX1 and COX4) or (COX6 and COX9 and YKU80 and COX12) or (COX1 and ATP2) or (YKU70 and ATP2) or (LHS1 and KAR2) or (COX7 and MCM5) or (DBP6 and DBP9) or (COX6 and AFG2 and COX12) or (QCR10 and YKU80) or (COX8 and YKU80) or (COX9 and COX7 and YKU80 and COX12) or (COX5A and COX9 and YKU80 and COX12) or (MCM4 and COX7) or YND1 or HRQ1 or MPH1 or DED1 or DBP8 or YRF1-3 or DBP1 or HFM1 or YLL066C or ROK1 or STH1 or SPF1 or PMA1 or SSB1 or YJL225C or PMR1 or YPK9 or YLL067C or TIF2 or SUV3 or YML133C or SGS1 or DBP2 or DBP3 or YLR419W or DBP7 or PRP22 or VMA1 or PRP43 or CDC48 or YRF1-4 or YPR204W or MTR4 or HCA4 or TIF1 or YRF1-1 or DBP10 or SSB2 or YEL077C or MRH4 or MSS116 or YCF1 or PCA1 or ENA1 or FUN30 or SRS2 or HAS1 or YIL177C or SPB4 or SKI2 or MAK5 or DRS1 or RAD26 or CCC2 or DNA2 or RAD54 or YBT1 or PIF1 or SLH1 or SUB2 or ECM16 or CHL1 or STE6 or YRF1-2 or HMI1 or PRP16 or YRF1-5 or RDH54 or PRP2 or ECM32 or YRF1-7 or RRM3 or YRF1-8 or RRP3 or YFL066C or PRP5 or HCS1 or YRF1-6

43. diglyceride (1-18:1, 2-18:1) transport, nucleus-cytoplasm
   diglyceride (1-18:1, 2-18:1) [nucleus] ⇌ diglyceride (1-18:1, 2-18:1) [cytoplasm]
   Genes: (COX9 and COX3 and COX12 and COX13 and COX2 and COX1 and COX4) or (QCR10 and COX3 and COX2) or (COX3 and COX12 and COX2 and COX6 and COX1) or (COX9 and COX3 and COX12 and COX2 and COX8) or (COX9 and COX3 and COX12 and COX2 and COX7) or (COX5A and COX9 and COX3 and COX12 and COX2) or (DHH1 and COX3) or (SSL2 and RAD3 and COX3 and COX7) or (MCM6 and COX7 and MCM2) or (MCM7 and COX7 and MCM2) or (DHR2 and FAL1) or (RVB1 and RVB2 and SWR1) or (INO80 and RVB1) or (COX7 and MCM3 and MCM2) or (SSL2 and QCR10 and RAD3) or (DBP5 and RAD3) or (BRR2 and PRP28) or (COX3 and COX13 and YKU80 and COX12 and COX1 and COX4) or (COX6 and COX9 and YKU80 and COX12) or (COX1 and ATP2) or (YKU70 and ATP2) or (LHS1 and KAR2) or (COX7 and MCM5) or (DBP6 and DBP9) or (COX6 and AFG2 and COX12) or (QCR10 and YKU80) or (COX8 and YKU80) or (COX9 and COX7 and YKU80 and COX12) or (COX5A and COX9 and YKU80 and COX12) or (MCM4 and COX7) or YND1 or HRQ1 or MPH1 or DED1 or DBP8 or YRF1-3 or DBP1 or HFM1 or YLL066C or ROK1 or STH1 or SPF1 or PMA1 or SSB1 or YJL225C or PMR1 or YPK9 or YLL067C or TIF2 or SUV3 or YML133C or SGS1 or DBP2 or DBP3 or YLR419W or DBP7 or PRP22 or VMA1 or PRP43 or CDC48 or YRF1-4 or YPR204W or MTR4 or HCA4 or TIF1 or YRF1-1 or DBP10 or SSB2 or YEL077C or MRH4 or MSS116 or YCF1 or PCA1 or ENA1 or FUN30 or SRS2 or HAS1 or YIL177C or SPB4 or SKI2 or MAK5 or DRS1 or RAD26 or CCC2 or DNA2 or RAD54 or YBT1 or PIF1 or SLH1 or SUB2 or ECM16 or CHL1 or STE6 or YRF1-2 or HMI1 or PRP16 or YRF1-5 or RDH54 or PRP2 or ECM32 or YRF1-7 or RRM3 or YRF1-8 or RRP3 or YFL066C or PRP5 or HCS1 or YRF1-6

44. ADP-ribose transport
   ADP-ribose [cytoplasm] ⇌ ADP-ribose [nucleus]
   Genes: (COX9 and COX3 and COX12 and COX13 and COX2 and COX1 and COX4) or (QCR10 and COX3 and COX2) or (COX3 and COX12 and COX2 and COX6 and COX1) or (COX9 and COX3 and COX12 and COX2 and COX8) or (COX9 and COX3 and COX12 and COX2 and COX7) or (COX5A and COX9 and COX3 and COX12 and COX2) or (DHH1 and COX3) or (SSL2 and RAD3 and COX3 and COX7) or (MCM6 and COX7 and MCM2) or (MCM7 and COX7 and MCM2) or (DHR2 and FAL1) or (RVB1 and RVB2 and SWR1) or (INO80 and RVB1) or (COX7 and MCM3 and MCM2) or (SSL2 and QCR10 and RAD3) or (DBP5 and RAD3) or (BRR2 and PRP28) or (COX3 and COX13 and YKU80 and COX12 and COX1 and COX4) or (COX6 and COX9 and YKU80 and COX12) or (COX1 and ATP2) or (YKU70 and ATP2) or (LHS1 and KAR2) or (COX7 and MCM5) or (DBP6 and DBP9) or (COX6 and AFG2 and COX12) or (QCR10 and YKU80) or (COX8 and YKU80) or (COX9 and COX7 and YKU80 and COX12) or (COX5A and COX9 and YKU80 and COX12) or (MCM4 and COX7) or YND1 or HRQ1 or MPH1 or DED1 or DBP8 or YRF1-3 or DBP1 or HFM1 or YLL066C or ROK1 or STH1 or SPF1 or PMA1 or SSB1 or YJL225C or PMR1 or YPK9 or YLL067C or TIF2 or SUV3 or YML133C or SGS1 or DBP2 or DBP3 or YLR419W or DBP7 or PRP22 or VMA1 or PRP43 or CDC48 or YRF1-4 or YPR204W or MTR4 or HCA4 or TIF1 or YRF1-1 or DBP10 or SSB2 or YEL077C or MRH4 or MSS116 or YCF1 or PCA1 or ENA1 or FUN30 or SRS2 or HAS1 or YIL177C or SPB4 or SKI2 or MAK5 or DRS1 or RAD26 or CCC2 or DNA2 or RAD54 or YBT1 or PIF1 or SLH1 or SUB2 or ECM16 or CHL1 or STE6 or YRF1-2 or HMI1 or PRP16 or YRF1-5 or RDH54 or PRP2 or ECM32 or YRF1-7 or RRM3 or YRF1-8 or RRP3 or YFL066C or PRP5 or HCS1 or YRF1-6
   MetaNetX MNXR95481
   Note: added after Gapfilling (PR #185); unknown transporter

45. UDP transport
   UDP [cytoplasm] ⇌ UDP [nucleus]
   Genes: (COX9 and COX3 and COX12 and COX13 and COX2 and COX1 and COX4) or (QCR10 and COX3 and COX2) or (COX3 and COX12 and COX2 and COX6 and COX1) or (COX9 and COX3 and COX12 and COX2 and COX8) or (COX9 and COX3 and COX12 and COX2 and COX7) or (COX5A and COX9 and COX3 and COX12 and COX2) or (DHH1 and COX3) or (SSL2 and RAD3 and COX3 and COX7) or (MCM6 and COX7 and MCM2) or (MCM7 and COX7 and MCM2) or (DHR2 and FAL1) or (RVB1 and RVB2 and SWR1) or (INO80 and RVB1) or (COX7 and MCM3 and MCM2) or (SSL2 and QCR10 and RAD3) or (DBP5 and RAD3) or (BRR2 and PRP28) or (COX3 and COX13 and YKU80 and COX12 and COX1 and COX4) or (COX6 and COX9 and YKU80 and COX12) or (COX1 and ATP2) or (YKU70 and ATP2) or (LHS1 and KAR2) or (COX7 and MCM5) or (DBP6 and DBP9) or (COX6 and AFG2 and COX12) or (QCR10 and YKU80) or (COX8 and YKU80) or (COX9 and COX7 and YKU80 and COX12) or (COX5A and COX9 and YKU80 and COX12) or (MCM4 and COX7) or YND1 or HRQ1 or MPH1 or DED1 or DBP8 or YRF1-3 or DBP1 or HFM1 or YLL066C or ROK1 or STH1 or SPF1 or PMA1 or SSB1 or YJL225C or PMR1 or YPK9 or YLL067C or TIF2 or SUV3 or YML133C or SGS1 or DBP2 or DBP3 or YLR419W or DBP7 or PRP22 or VMA1 or PRP43 or CDC48 or YRF1-4 or YPR204W or MTR4 or HCA4 or TIF1 or YRF1-1 or DBP10 or SSB2 or YEL077C or MRH4 or MSS116 or YCF1 or PCA1 or ENA1 or FUN30 or SRS2 or HAS1 or YIL177C or SPB4 or SKI2 or MAK5 or DRS1 or RAD26 or CCC2 or DNA2 or RAD54 or YBT1 or PIF1 or SLH1 or SUB2 or ECM16 or CHL1 or STE6 or YRF1-2 or HMI1 or PRP16 or YRF1-5 or RDH54 or PRP2 or ECM32 or YRF1-7 or RRM3 or YRF1-8 or RRP3 or YFL066C or PRP5 or HCS1 or YRF1-6
   MetaNetX MNXR105076
   Note: added after Gapfilling (PR #185); unknown transporter

46. TRX1 disulphide transport
   TRX1 disulphide [cytoplasm] ⇌ TRX1 disulphide [nucleus]
   Genes: (COX9 and COX3 and COX12 and COX13 and COX2 and COX1 and COX4) or (QCR10 and COX3 and COX2) or (COX3 and COX12 and COX2 and COX6 and COX1) or (COX9 and COX3 and COX12 and COX2 and COX8) or (COX9 and COX3 and COX12 and COX2 and COX7) or (COX5A and COX9 and COX3 and COX12 and COX2) or (DHH1 and COX3) or (SSL2 and RAD3 and COX3 and COX7) or (MCM6 and COX7 and MCM2) or (MCM7 and COX7 and MCM2) or (DHR2 and FAL1) or (RVB1 and RVB2 and SWR1) or (INO80 and RVB1) or (COX7 and MCM3 and MCM2) or (SSL2 and QCR10 and RAD3) or (DBP5 and RAD3) or (BRR2 and PRP28) or (COX3 and COX13 and YKU80 and COX12 and COX1 and COX4) or (COX6 and COX9 and YKU80 and COX12) or (COX1 and ATP2) or (YKU70 and ATP2) or (LHS1 and KAR2) or (COX7 and MCM5) or (DBP6 and DBP9) or (COX6 and AFG2 and COX12) or (QCR10 and YKU80) or (COX8 and YKU80) or (COX9 and COX7 and YKU80 and COX12) or (COX5A and COX9 and YKU80 and COX12) or (MCM4 and COX7) or YND1 or HRQ1 or MPH1 or DED1 or DBP8 or YRF1-3 or DBP1 or HFM1 or YLL066C or ROK1 or STH1 or SPF1 or PMA1 or SSB1 or YJL225C or PMR1 or YPK9 or YLL067C or TIF2 or SUV3 or YML133C or SGS1 or DBP2 or DBP3 or YLR419W or DBP7 or PRP22 or VMA1 or PRP43 or CDC48 or YRF1-4 or YPR204W or MTR4 or HCA4 or TIF1 or YRF1-1 or DBP10 or SSB2 or YEL077C or MRH4 or MSS116 or YCF1 or PCA1 or ENA1 or FUN30 or SRS2 or HAS1 or YIL177C or SPB4 or SKI2 or MAK5 or DRS1 or RAD26 or CCC2 or DNA2 or RAD54 or YBT1 or PIF1 or SLH1 or SUB2 or ECM16 or CHL1 or STE6 or YRF1-2 or HMI1 or PRP16 or YRF1-5 or RDH54 or PRP2 or ECM32 or YRF1-7 or RRM3 or YRF1-8 or RRP3 or YFL066C or PRP5 or HCS1 or YRF1-6
   MetaNetX MNXR104921
   Note: added after Gapfilling (PR #185); seed:rxn13406; unknown transporter

47. (R)-acetoin transport
   (R)-acetoin [cytoplasm] + H+ [cytoplasm] ⇌ H+ [nucleus] + (R)-acetoin [nucleus]
   Genes: (COX9 and COX3 and COX12 and COX13 and COX2 and COX1 and COX4) or (QCR10 and COX3 and COX2) or (COX3 and COX12 and COX2 and COX6 and COX1) or (COX9 and COX3 and COX12 and COX2 and COX8) or (COX9 and COX3 and COX12 and COX2 and COX7) or (COX5A and COX9 and COX3 and COX12 and COX2) or (DHH1 and COX3) or (SSL2 and RAD3 and COX3 and COX7) or (MCM6 and COX7 and MCM2) or (MCM7 and COX7 and MCM2) or (DHR2 and FAL1) or (RVB1 and RVB2 and SWR1) or (INO80 and RVB1) or (COX7 and MCM3 and MCM2) or (SSL2 and QCR10 and RAD3) or (DBP5 and RAD3) or (BRR2 and PRP28) or (COX3 and COX13 and YKU80 and COX12 and COX1 and COX4) or (COX6 and COX9 and YKU80 and COX12) or (COX1 and ATP2) or (YKU70 and ATP2) or (LHS1 and KAR2) or (COX7 and MCM5) or (DBP6 and DBP9) or (COX6 and AFG2 and COX12) or (QCR10 and YKU80) or (COX8 and YKU80) or (COX9 and COX7 and YKU80 and COX12) or (COX5A and COX9 and YKU80 and COX12) or (MCM4 and COX7) or YND1 or HRQ1 or MPH1 or DED1 or DBP8 or YRF1-3 or DBP1 or HFM1 or YLL066C or ROK1 or STH1 or SPF1 or PMA1 or SSB1 or YJL225C or PMR1 or YPK9 or YLL067C or TIF2 or SUV3 or YML133C or SGS1 or DBP2 or DBP3 or YLR419W or DBP7 or PRP22 or VMA1 or PRP43 or CDC48 or YRF1-4 or YPR204W or MTR4 or HCA4 or TIF1 or YRF1-1 or DBP10 or SSB2 or YEL077C or MRH4 or MSS116 or YCF1 or PCA1 or ENA1 or FUN30 or SRS2 or HAS1 or YIL177C or SPB4 or SKI2 or MAK5 or DRS1 or RAD26 or CCC2 or DNA2 or RAD54 or YBT1 or PIF1 or SLH1 or SUB2 or ECM16 or CHL1 or STE6 or YRF1-2 or HMI1 or PRP16 or YRF1-5 or RDH54 or PRP2 or ECM32 or YRF1-7 or RRM3 or YRF1-8 or RRP3 or YFL066C or PRP5 or HCS1 or YRF1-6
   MetaNetX MNXR95426
   Note: added after Gapfilling (PR #185); unknown transporter

48. S-adenosyl-L-methionine transport
   S-adenosyl-L-methionine [cytoplasm] ⇌ S-adenosyl-L-methionine [nucleus]
   Genes: (COX9 and COX3 and COX12 and COX13 and COX2 and COX1 and COX4) or (QCR10 and COX3 and COX2) or (COX3 and COX12 and COX2 and COX6 and COX1) or (COX9 and COX3 and COX12 and COX2 and COX8) or (COX9 and COX3 and COX12 and COX2 and COX7) or (COX5A and COX9 and COX3 and COX12 and COX2) or (DHH1 and COX3) or (SSL2 and RAD3 and COX3 and COX7) or (MCM6 and COX7 and MCM2) or (MCM7 and COX7 and MCM2) or (DHR2 and FAL1) or (RVB1 and RVB2 and SWR1) or (INO80 and RVB1) or (COX7 and MCM3 and MCM2) or (SSL2 and QCR10 and RAD3) or (DBP5 and RAD3) or (BRR2 and PRP28) or (COX3 and COX13 and YKU80 and COX12 and COX1 and COX4) or (COX6 and COX9 and YKU80 and COX12) or (COX1 and ATP2) or (YKU70 and ATP2) or (LHS1 and KAR2) or (COX7 and MCM5) or (DBP6 and DBP9) or (COX6 and AFG2 and COX12) or (QCR10 and YKU80) or (COX8 and YKU80) or (COX9 and COX7 and YKU80 and COX12) or (COX5A and COX9 and YKU80 and COX12) or (MCM4 and COX7) or YND1 or HRQ1 or MPH1 or DED1 or DBP8 or YRF1-3 or DBP1 or HFM1 or YLL066C or ROK1 or STH1 or SPF1 or PMA1 or SSB1 or YJL225C or PMR1 or YPK9 or YLL067C or TIF2 or SUV3 or YML133C or SGS1 or DBP2 or DBP3 or YLR419W or DBP7 or PRP22 or VMA1 or PRP43 or CDC48 or YRF1-4 or YPR204W or MTR4 or HCA4 or TIF1 or YRF1-1 or DBP10 or SSB2 or YEL077C or MRH4 or MSS116 or YCF1 or PCA1 or ENA1 or FUN30 or SRS2 or HAS1 or YIL177C or SPB4 or SKI2 or MAK5 or DRS1 or RAD26 or CCC2 or DNA2 or RAD54 or YBT1 or PIF1 or SLH1 or SUB2 or ECM16 or CHL1 or STE6 or YRF1-2 or HMI1 or PRP16 or YRF1-5 or RDH54 or PRP2 or ECM32 or YRF1-7 or RRM3 or YRF1-8 or RRP3 or YFL066C or PRP5 or HCS1 or YRF1-6
   MetaNetX MNXR95809
   Note: added after Gapfilling (PR #185); seed:rxn09784;unknown transporter

49. polyphosphate transport, c-n
   H+ [cytoplasm] + polyphosphate [cytoplasm] ⇌ H+ [nucleus] + polyphosphate [nucleus]
   Genes: (COX9 and COX3 and COX12 and COX13 and COX2 and COX1 and COX4) or (QCR10 and COX3 and COX2) or (COX3 and COX12 and COX2 and COX6 and COX1) or (COX9 and COX3 and COX12 and COX2 and COX8) or (COX9 and COX3 and COX12 and COX2 and COX7) or (COX5A and COX9 and COX3 and COX12 and COX2) or (DHH1 and COX3) or (SSL2 and RAD3 and COX3 and COX7) or (MCM6 and COX7 and MCM2) or (MCM7 and COX7 and MCM2) or (DHR2 and FAL1) or (RVB1 and RVB2 and SWR1) or (INO80 and RVB1) or (COX7 and MCM3 and MCM2) or (SSL2 and QCR10 and RAD3) or (DBP5 and RAD3) or (BRR2 and PRP28) or (COX3 and COX13 and YKU80 and COX12 and COX1 and COX4) or (COX6 and COX9 and YKU80 and COX12) or (COX1 and ATP2) or (YKU70 and ATP2) or (LHS1 and KAR2) or (COX7 and MCM5) or (DBP6 and DBP9) or (COX6 and AFG2 and COX12) or (QCR10 and YKU80) or (COX8 and YKU80) or (COX9 and COX7 and YKU80 and COX12) or (COX5A and COX9 and YKU80 and COX12) or (MCM4 and COX7) or YND1 or HRQ1 or MPH1 or DED1 or DBP8 or YRF1-3 or DBP1 or HFM1 or YLL066C or ROK1 or STH1 or SPF1 or PMA1 or SSB1 or YJL225C or PMR1 or YPK9 or YLL067C or TIF2 or SUV3 or YML133C or SGS1 or DBP2 or DBP3 or YLR419W or DBP7 or PRP22 or VMA1 or PRP43 or CDC48 or YRF1-4 or YPR204W or MTR4 or HCA4 or TIF1 or YRF1-1 or DBP10 or SSB2 or YEL077C or MRH4 or MSS116 or YCF1 or PCA1 or ENA1 or FUN30 or SRS2 or HAS1 or YIL177C or SPB4 or SKI2 or MAK5 or DRS1 or RAD26 or CCC2 or DNA2 or RAD54 or YBT1 or PIF1 or SLH1 or SUB2 or ECM16 or CHL1 or STE6 or YRF1-2 or HMI1 or PRP16 or YRF1-5 or RDH54 or PRP2 or ECM32 or YRF1-7 or RRM3 or YRF1-8 or RRP3 or YFL066C or PRP5 or HCS1 or YRF1-6
   Note: Volatile esters and polyphosphate curation (PR #337)

Subsystem: Transport [c, n]